Peptidoglycan biosynthesis in an organism or community that the file does not name
Subsystem of MEint3864 (joshamilton/Hamilton_acI_2017), a genome-scale metabolic model of an organism or community that the file does not name. It holds 5 reactions and 4 genes.
The model file names no subsystems; reactions are grouped by the subsystem or pathway that their identifiers have in BiGG, VMH, KEGG or MetaCyc, so a group may be only a fragment of its pathway.

- Undecaprenylphosphate + UDP-N-acetylmuramoyl-L-alanyl-D-glutamyl-6-carboxy-L-lysyl-D-alanyl- D-alanine ⇌ UMP + Undecaprenyl-diphospho-N-acetylmuramoyl-L-alanyl-D-glutamyl-meso-2-6-diaminopimeloyl-D-alanyl-D-alanine in the cytosol. UDPMurAc(oyl-L-Ala-D-gamma-Glu-L-Lys-D-Ala-D-Ala):undecaprenyl- (EC 2.7.8.13), encoded by MEint3864_CDS_1175.
- Undecaprenylphosphate + UDPMurAc(oyl-L-Ala-D-gamma-Glu-L-Lys-D-Ala-D-Ala) ⇌ UMP + MurAc(oyl-L-Ala-D-gamma-Glu-L-Lys-D-Ala-D-Ala)-diphospho- undecaprenol in the cytosol. UDPMurAc(oyl-L-Ala-D-gamma-Glu-L-Lys-D-Ala-D-Ala):undecaprenyl- (EC 2.7.8.13), encoded by MEint3864_CDS_1175.
- UDP-N-acetylglucosamine + MurAc(oyl-L-Ala-D-gamma-Glu-L-Lys-D-Ala-D-Ala)-diphospho- undecaprenol ⇌ UDP + Undecaprenyl-diphospho-N-acetylmuramoyl-(N-acetylglucosamine)-L-alanyl-gamma-D-glutamyl-L-lysyl-D-alanyl-D-alanine in the cytosol. UDP-N-acetylglucosamine-N-acetylmuramyl-(pentapeptide)pyrophosphoryl-undecaprenol N-acetylglucosamine transferase (EC 2.4.1.227), encoded by MEint3864_CDS_1178.
- Undecaprenyl-diphospho-N-acetylmuramoyl-(N-acetylglucosamine)-L-alanyl-gamma-D-glutamyl-L-lysyl-D-alanyl-D-alanine → Undecaprenyl-diphospho-N-acetylmuramoyl-(N-acetylglucosamine)-L-alanyl-D-isoglutaminyl-L-lysyl-D-alanyl-D-alanine in the cytosol. Undecaprenyl-diphospho-N-acetylmuramoyl-(N-acetylglucosamine)- (EC 6.3.5.-), encoded by MEint3864_CDS_1031 or MEint3864_CDS_1363.
- UDP-N-acetylglucosamine + Undecaprenyl-diphospho-N-acetylmuramoyl-L-alanyl-D-glutamyl-meso-2-6-diaminopimeloyl-D-alanyl-D-alanine ⇌ UDP + Undecaprenyl-diphospho-N-acetylmuramoyl--N-acetylglucosamine-L-ala-D-glu-meso-2-6-diaminopimeloyl-D-ala-D-ala in the cytosol. UDP-N-acetylglucosamine-N-acetylmuramyl-(pentapeptide)pyrophosphoryl-undecaprenol N-acetylglucosamine transferase (EC 2.4.1.227), encoded by MEint3864_CDS_1178.